One subsystem of blankName (saracardoso/Metabolic_Models), a genome-scale metabolic model of Homo sapiens: 21 reactions and 78 genes.

reaction | equation | compartment | EC | gene rule | PMID
MAR00787 | glucosylceramide pool + H2O => ceramide pool + glucose | lysosome | 3.2.1.45 | GBA1 or SAPCD1 | -
MAR00794 | dehydroepiandrosterone sulfate + H2O => dehydroepiandrosterone + H+ + sulfate | cytosol | 3.1.6.2 | STS | - Closed in the default model.
MAR00797 | H2O + SM pool => ceramide pool + H+ + phosphocholine | lysosome | 3.1.4.12 | SMPD3 or SMPD2 or SMPD4 or SMPD1 or ENPP7 | - Closed in the default model.
MAR00808 | globoside + H2O => globotriaosylceramide + N-acetylgalactosamine | lysosome | 3.2.1.52 | HEXB or HEXD or HEXA | -
MAR00804 | globotriaosylceramide + H2O => galactose + LacCer pool | lysosome | 3.2.1.52 | HEXB or HEXD or HEXA | -
MAR00832 | GM1 + H2O => galactose + GM2 | lysosome | 3.2.1.23 | LCT and GLB1L and GLB1 and TMPPE | - Closed in the default model.
MAR00835 | GM2 + GM2A => GM2A-GM2 | lysosome | - | GM2A | -
MAR00836 | GM2A-GM2 + H2O => GM2A + GM3 + N-acetylgalactosamine | lysosome | 3.2.1.52 | HEXB or HEXD or HEXA | -
MAR00826 | GM3 + H2O => LacCer pool + N-acetylneuraminate | lysosome | 3.2.1.18 | NEU2 or NEU3 or NEU4 or NEU1 | -
MAR00914 | H2O + psychosine => galactose + sphingosine | lysosome | 3.2.1.46 | GALC | 8281145
MAR00919 | ceramide pool + UDP-galactose => D-galactosyl-N-acylsphingosine + H+ + UDP | cytosol | 2.4.1.45 | UGT8 | 9125199, 423891, 423891, 423891, 9125199, 9125199
MAR00924 | D-galactosyl-N-acylsphingosine + UDP-galactose => digalactosylceramide + H+ + UDP | cytosol | 2.4.1.- | GLT8D1 or B4GALT7 or PIGV or PIGB or POMGNT1 or B4GALT1 or UGGT2 or GALNTL5 or GALNT7 or B4GALT2 or A4GNT or B4GALT6 or PIGZ or GLT8D2 or B4GALT4 or GCNT7 or STT3A or UGGT1 or B4GALNT3 or PIGM or OGT or GBGT1 or B3GNT7 or B4GALT5 or B4GALT3 or B3GALT2 or B3GALNT2 or POGLUT1 or STT3B or B4GALNT2 or MGAT5B or B3GNT2 or B3GALT1 or FUT9 or POFUT3 or QTGAL or B3GNT4 or B3GNT5 or B3GNT8 or B3GNT3 or FUT7 or B4GALNT4 or B3GALT5 or B3GLCT or ALG1L1P or FUT4 or POFUT4 or B3GNT6 or GLT6D1 or MGAT4D or B3GNT9 or ALG1L2 | 7930586, 7930586, 7930586 Closed in the default model.
MAR00920 | ceramide pool + UDP-galactose => D-galactosyl-N-acylsphingosine + H+ + UDP | Golgi apparatus | 2.4.1.45 | UGT8 | 9125199, 423891, 423891, 423891, 9125199, 9125199 Closed in the default model.
MAR00925 | D-galactosyl-N-acylsphingosine + UDP-galactose => digalactosylceramide + H+ + UDP | Golgi apparatus | 2.4.1.- | GLT8D1 or B4GALT7 or PIGV or PIGB or POMGNT1 or B4GALT1 or UGGT2 or GALNTL5 or GALNT7 or B4GALT2 or A4GNT or B4GALT6 or PIGZ or GLT8D2 or B4GALT4 or GCNT7 or STT3A or UGGT1 or B4GALNT3 or PIGM or OGT or GBGT1 or B3GNT7 or B4GALT5 or B4GALT3 or B3GALT2 or B3GALNT2 or POGLUT1 or STT3B or B4GALNT2 or MGAT5B or B3GNT2 or B3GALT1 or FUT9 or POFUT3 or QTGAL or B3GNT4 or B3GNT5 or B3GNT8 or B3GNT3 or FUT7 or B4GALNT4 or B3GALT5 or B3GLCT or ALG1L1P or FUT4 or POFUT4 or B3GNT6 or GLT6D1 or MGAT4D or B3GNT9 or ALG1L2 | 7930586, 7930586, 7930586 Closed in the default model.
MAR00921 | ceramide pool + UDP-galactose => D-galactosyl-N-acylsphingosine + H+ + UDP | endoplasmic reticulum | 2.4.1.45 | UGT8 | 9125199, 423891, 423891, 423891, 9125199, 9125199 Closed in the default model.
MAR00926 | glucosylceramide pool + UDP-galactose => H+ + LacCer pool + UDP | cytosol | 2.4.1.- | GLT8D1 or B4GALT7 or PIGV or PIGB or POMGNT1 or B4GALT1 or UGGT2 or GALNTL5 or GALNT7 or B4GALT2 or A4GNT or B4GALT6 or PIGZ or GLT8D2 or B4GALT4 or GCNT7 or STT3A or UGGT1 or B4GALNT3 or PIGM or OGT or GBGT1 or B3GNT7 or B4GALT5 or B4GALT3 or B3GALT2 or B3GALNT2 or POGLUT1 or STT3B or B4GALNT2 or MGAT5B or B3GNT2 or B3GALT1 or FUT9 or POFUT3 or QTGAL or B3GNT4 or B3GNT5 or B3GNT8 or B3GNT3 or FUT7 or B4GALNT4 or B3GALT5 or B3GLCT or ALG1L1P or FUT4 or POFUT4 or B3GNT6 or GLT6D1 or MGAT4D or B3GNT9 or ALG1L2 | 11172001, 11172001, 11172001 Closed in the default model.
N-Acylsphingosine Galactosyltransferase | UDP-galactose + ceramide pool => H+ + UDP + D-galactosyl-N-acylsphingosine | extracellular | 2.4.1.47 | - | 423891, 9125199 Closed in the default model.
N-Acylsphingosine Galactosyltransferase | UDP-galactose + ceramide pool => H+ + UDP + D-galactosyl-N-acylsphingosine | nucleus | 2.4.1.47 | - | 423891, 9125199 Closed in the default model.
MAR00790 | H2O + sulfatide => D-galactosyl-N-acylsphingosine + H+ + sulfate | lysosome | 3.1.6.8 | ARSD or ARSA or ARSL | - Closed in the default model.
MAR00792 | D-galactosyl-N-acylsphingosine + PAPS => H+ + PAP + sulfatide | lysosome | 2.8.2.11 | GAL3ST1 | - Closed in the default model.
MAR00793 | D-galactosyl-N-acylsphingosine + H2O => ceramide pool + glucose | lysosome | 3.2.1.46 | GALC | -

Subsystem: Glycosphingolipid metabolism